SRR9220395.asm1 (Gibbons-Lab/2021_microbiome_course_data): Inorganic Ion Transport and Metabolism
Organism: an organism or community that the file does not name
53 reactions and 61 genes.
The model file names no subsystems; reactions are grouped by the subsystem or pathway that their identifiers have in BiGG, VMH, KEGG or MetaCyc, so a group may be only a fragment of its pathway.

1. Cuprous Oxidase (Cu+1) (CU1Opp), EC 1.16.3
   4 Cu+ + 4 H+ + O2 => 4 Copper + 2 H2O  (periplasm)
   Genes: k141_110_17
   Rhea 30083, 30084; MetaNetX MNXR96948

2. Copper (Cu+2) ABC transporter (periplasm) (CU2abcpp), EC 3.6.3.4
   ATP [cytosol] + Copper [cytosol] + H2O [cytosol] => ADP [cytosol] + Copper [periplasm] + H+ [cytosol] + Phosphate [cytosol]
   Genes: k141_14_20 or k141_14_25 or k141_18_4
   Rhea 10376, 10377; MetaNetX MNXR96950

3. FMNH2-dependent monooxygenase (methanesulfonate) (FDMO2), EC 1.14.14.34, 1.14.14.5
   Reduced FMN + Methanesulfonate + O2 => Formaldehyde + FMN C17H19N4O9P + H2O + H+ + Sulfite  (cytosol)
   Rhea 29307, 29308; KEGG R10206; MetaNetX MNXR99487

4. Iron transport from ferric-dicitrate via ABC system (periplasm) (FE3DCITabcpp)
   ATP [cytosol] + Fe(III)dicitrate [periplasm] + H2O [cytosol] => ADP [cytosol] + 2 Citrate [cytosol] + Iron (Fe3+) [cytosol] + H+ [cytosol] + Phosphate [cytosol]
   Genes: k141_155_3 or k141_197_65 or k141_232_54 or (k141_232_52 and k141_232_54) or (k141_159_6 and k141_159_7 and k141_159_8)
   MetaNetX MNXR99508

5. Fe-enterobactin transport via ABC system (periplasm) (FEENTERabcpp), EC 3.6.3.34
   ATP [cytosol] + Fe-enterobactin [periplasm] + H2O [cytosol] => ADP [cytosol] + Fe-enterobactin [cytosol] + H+ [cytosol] + Phosphate [cytosol]
   Genes: (k141_159_7 and k141_159_8) or (k141_159_6 and k141_159_7 and k141_159_8)
   MetaNetX MNXR99546

6. Fe-enterobactin reduction (Fe(III)-unloading) (FEENTERR3)
   2 Fe-enterobactin + Reduced riboflavin => 2 Enterochelin + 2 Fe2+ + 2 H+ + Riboflavin C17H20N4O6  (cytosol)
   MetaNetX MNXR99545

7. Iron (Fe+2) transport out via proton antiport (periplasm) (FE2t3pp)
   Fe2+ [cytosol] + H+ [periplasm] => Fe2+ [periplasm] + H+ [cytosol]
   Genes: k141_182_21 or k141_46_22
   Rhea 29439, 29440; MetaNetX MNXR99506

8. Iron (II) transport via ABC system (periplasm) (FE2abcpp)
   ATP [cytosol] + Fe2+ [periplasm] + H2O [cytosol] => ADP [cytosol] + Fe2+ [cytosol] + H+ [cytosol] + Phosphate [cytosol]
   Genes: k141_197_73 or (k141_149_3 and k141_2_13 and k141_2_14)
   MetaNetX MNXR99504

9. Ferroxidase (FEROc), EC 1.16.3.1
   4 Fe2+ + 4 H+ + O2 => 4 Iron (Fe3+) + 2 H2O  (cytosol)
   Genes: k141_94_1
   Rhea 11148, 11149; KEGG R00078; MetaNetX MNXR99561

10. Iron (II) transport in via proton symport (periplasm) (FE2t2pp)
   Fe2+ [periplasm] + H+ [periplasm] => Fe2+ [cytosol] + H+ [cytosol]
   Genes: k141_149_4 or k141_57_45
   Rhea 29579, 29580; MetaNetX MNXR99501

11. Ferroxidase (FEROpp), EC 1.16.3.1
   4 Fe2+ + 4 H+ + O2 => 4 Iron (Fe3+) + 2 H2O  (periplasm)
   Genes: k141_110_17
   Rhea 11148, 11149; KEGG R00078; MetaNetX MNXR99561

12. Iron (III) transport via ABC system (periplasm to cytoplasm) (FE3abcpp), EC 3.6.3.30
   ATP [cytosol] + Iron (Fe3+) [periplasm] + H2O [cytosol] => ADP [cytosol] + Iron (Fe3+) [cytosol] + H+ [cytosol] + Phosphate [cytosol]
   Genes: k141_203_65
   Rhea 12332, 12333; MetaNetX MNXR99525

13. Enterochelin transport (secretion periplasm) (FEENTERtex)
   Enterochelin [periplasm] + H+ [periplasm] => Enterochelin [extracellular space] + H+ [cytosol]
   MetaNetX MNXR99548

14. Hydrogen sulfide oxidation (H2SO)
   Hydrogen sulfide + 2 O2 => 2 H+ + Sulfate  (cytosol)
   Genes: none (spontaneous)
   MetaNetX MNXR100493

15. Mercury (Hg+2) ABC transporter (periplasm) (HG2abcpp)
   ATP [cytosol] + H2O [cytosol] + Mercury charged 2 [cytosol] => ADP [cytosol] + H+ [cytosol] + Mercury charged 2 [periplasm] + Phosphate [cytosol]
   Genes: k141_14_25 or k141_18_4
   MetaNetX MNXR100623

16. Mercury (Hg+2) transport out via proton antiport (periplasm) (HG2t3pp)
   H+ [periplasm] + Mercury charged 2 [cytosol] => H+ [cytosol] + Mercury charged 2 [periplasm]
   Genes: k141_182_21 or k141_46_22
   MetaNetX MNXR100624

17. Magnesium (Mg+2) ABC transporter (ubtake, periplasm) (MG2uabcpp), EC 3.6.3.2
   ATP [cytosol] + H2O [cytosol] + Magnesium [periplasm] => ADP [cytosol] + H+ [cytosol] + Magnesium [cytosol] + Phosphate [cytosol]
   Genes: k141_109_7 or k141_197_41 or k141_29_39
   Rhea 10260, 10261; MetaNetX MNXR101505

18. Nitrious oxide transport (diffusion) (N2Otpp)
   Nitrous oxide [periplasm] <=> Nitrous oxide [cytosol]
   Genes: none (spontaneous)
   MetaNetX MNXR101797

19. Sodium transport out via proton antiport (cytoplasm to periplasm) (NAt3pp)
   H+ [periplasm] + Sodium [cytosol] => H+ [cytosol] + Sodium [periplasm]
   Genes: k141_126_60 or k141_29_45
   Rhea 29419, 29420; MetaNetX MNXR101803

20. Ammonia reversible transport (periplasm) (NH4tpp)
   Ammonium [periplasm] <=> Ammonium [cytosol]
   Genes: none (spontaneous)
   Rhea 28747, 28748; MetaNetX MNXR101950

21. O2 transport via diffusion (periplasm) (O2tpp)
   O2 [periplasm] <=> O2 [cytosol]
   Genes: none (spontaneous)
   MetaNetX MNXR102090

22. Phosphate transport via ABC system (uptake, periplasm) (PIuabcpp), EC 3.6.3.27
   ATP [cytosol] + H2O [cytosol] + Phosphate [periplasm] => ADP [cytosol] + H+ [cytosol] + 2 Phosphate [cytosol]
   Genes: k141_57_27 or (k141_57_24 and k141_57_27) or (k141_57_24 and k141_57_25 and k141_57_27) or (k141_14_9 and k141_57_24 and k141_57_26 and k141_57_27)
   Rhea 24440, 24441; MetaNetX MNXR102870

23. Salmochelin S4 Fe III transport via ABC system periplasm (SALCHS4FEabcpp)
   ATP [cytosol] + H2O [cytosol] + Salmochelin-S4-Fe-III [periplasm] => ADP [cytosol] + H+ [cytosol] + Phosphate [cytosol] + Salmochelin-S4-Fe-III [cytosol]
   Genes: (k141_159_7 and k141_159_8) or (k141_159_6 and k141_159_7 and k141_159_8)
   MetaNetX MNXR104256

24. Salmochelin S4 Fe III reduction Fe III unloading (SALCHS4FER3)
   Reduced riboflavin + 2 Salmochelin-S4-Fe-III => 2 Fe2+ + 4 H+ + Riboflavin C17H20N4O6 + 2 Salmochelin-S4  (cytosol)
   MetaNetX MNXR104255

25. Salmochelin S4 transport secretion periplasm (SALCHS4tex)
   H+ [periplasm] + Salmochelin-S4 [periplasm] => H+ [cytosol] + Salmochelin-S4 [extracellular space]
   MetaNetX MNXR104261

26. Selenite transport via diffusion, cytosol (SELTt)
   Selenite [extracellular space] <=> Selenite [cytosol]
   Rhea 34891, 34892; MetaNetX MNXR104325

27. Selenatenate transport via ABC system (periplasm) (SELabcpp)
   ATP [cytosol] + H2O [cytosol] + Selenate [periplasm] => ADP [cytosol] + H+ [cytosol] + Phosphate [cytosol] + Selenate [cytosol]
   Genes: k141_124_2 or k141_203_13 or (k141_135_28 and k141_141_25 and k141_170_7)

28. SELt
   Selenate [extracellular space] <=> Selenate [cytosol]

29. Selenate transport via proton symport (periplasm) (SELtpp)
   2 H+ [periplasm] + Selenate [periplasm] => 2 H+ [cytosol] + Selenate [cytosol]
   Genes: k141_135_28 and k141_141_25 and k141_170_7
   MetaNetX MNXR104328

30. Selenite ABC transporter (periplasm) (SLNTabcpp)
   ATP [cytosol] + H2O [cytosol] + Selenite [periplasm] => ADP [cytosol] + H+ [cytosol] + Phosphate [cytosol] + Selenite [cytosol]
   Genes: k141_135_28 and k141_141_25 and k141_170_7

31. Selenite transport via proton symport (periplasm) (SLNTtpp)
   H+ [periplasm] + Selenite [periplasm] => H+ [cytosol] + Selenite [cytosol]
   Genes: k141_135_28 and k141_141_25 and k141_170_7
   MetaNetX MNXR104445

32. Sulfate transport in via proton symport (periplasm to cytoplasm) (SO4t2pp)
   H+ [periplasm] + Sulfate [periplasm] => H+ [cytosol] + Sulfate [cytosol]
   Genes: k141_185_42
   Rhea 28574, 28575; MetaNetX MNXR104466

33. Sulfate transport via ABC system (periplasm) (SULabcpp), EC 3.6.3.25
   ATP [cytosol] + H2O [cytosol] + Sulfate [periplasm] => ADP [cytosol] + H+ [cytosol] + Phosphate [cytosol] + Sulfate [cytosol]
   Genes: k141_100_16 or k141_124_2 or k141_185_56 or (k141_100_16 and k141_126_43) or (k141_135_27 and k141_197_76) or (k141_135_28 and k141_170_7) or (k141_141_25 and k141_170_7) or (k141_135_28 and k141_141_25 and k141_170_7)
   Rhea 10192, 10193; MetaNetX MNXR104655

34. Thiosulfate transport via ABC system (periplasm) (TSULabcpp), EC 3.6.3.25
   ATP [cytosol] + H2O [cytosol] + Thiosulfate [periplasm] => ADP [cytosol] + H+ [cytosol] + Phosphate [cytosol] + Thiosulfate [cytosol]
   Genes: k141_124_2 or k141_185_56 or (k141_135_28 and k141_170_7) or (k141_141_25 and k141_170_7) or (k141_135_28 and k141_141_25 and k141_170_7)
   Rhea 29871, 29872; MetaNetX MNXR104964

35. Cadmium (Cd+2) ABC transporter (periplasm) (CD2abcpp), EC 3.6.3.3, 3.6.3.46
   ATP [cytosol] + Cadmium [cytosol] + H2O [cytosol] => ADP [cytosol] + Cadmium [periplasm] + H+ [cytosol] + Phosphate [cytosol]
   Genes: k141_14_25 or k141_18_4
   Rhea 12132, 12133; MetaNetX MNXR96495

36. Cadmium (+2) transport in via permease (no H+) (CD2tpp)
   Cadmium [periplasm] => Cadmium [cytosol]
   Rhea 28707, 28708; MetaNetX MNXR96499

37. Cadmium (Cd+2) transport out via proton antiport (periplasm) (CD2t3pp)
   Cadmium [cytosol] + H+ [periplasm] => Cadmium [periplasm] + H+ [cytosol]
   Genes: k141_182_21 or k141_46_22
   Rhea 28739, 28740; MetaNetX MNXR96497

38. Chloride transport out via proton antiport (2:1) (periplasm) (CLt3_2pp)
   2 Chloride [cytosol] + H+ [periplasm] => 2 Chloride [periplasm] + H+ [cytosol]
   Genes: k141_140_18
   Rhea 29567, 29568; MetaNetX MNXR96796

39. Chloride ion transport in via diffusion (periplasm) (CLtipp)
   Chloride [periplasm] => Chloride [cytosol]

40. Cobalt (Co+2) ABC transporter (periplasm) (COBALT2abcpp)
   ATP [cytosol] + Co2+ [cytosol] + H2O [cytosol] => ADP [cytosol] + Co2+ [periplasm] + H+ [cytosol] + Phosphate [cytosol]
   Genes: k141_14_25 or k141_18_4 or k141_50_27 or (k141_203_52 and k141_232_30 and k141_232_32)
   Rhea 32779, 32780; MetaNetX MNXR96819

41. Cobalt II transport via ABC system periplasm I (Cobalt2abcppI)
   ATP [cytosol] + Co2+ [periplasm] + H2O [cytosol] => ADP [cytosol] + Co2+ [cytosol] + H+ [cytosol] + Phosphate [cytosol]
   Genes: k141_232_31 or k141_62_8 or (k141_203_52 and k141_232_30 and k141_232_32)
   Rhea 32779, 32780; MetaNetX MNXR96862

42. Cobalt (Co+2) transport out via proton antiport (periplasm) (COBALT2t3pp)
   Co2+ [cytosol] + H+ [periplasm] => Co2+ [periplasm] + H+ [cytosol]
   Genes: k141_182_21 or k141_46_22
   MetaNetX MNXR96820

43. Potassium ABC transporter (periplasm) (Kabcpp), EC 3.6.3.10, 3.6.3.12
   ATP [cytosol] + H2O [cytosol] + Potassium [periplasm] => ADP [cytosol] + H+ [cytosol] + Potassium [cytosol] + Phosphate [cytosol]
   Genes: k141_203_102
   Rhea 16777, 16778; MetaNetX MNXR100657

44. Potassium transport out via proton antiport (periplasm) (Kt3pp)
   H+ [periplasm] + Potassium [cytosol] => H+ [cytosol] + Potassium [periplasm]
   Genes: k141_126_60
   Rhea 29467, 29468; MetaNetX MNXR100939

45. Potassium transport in via proton symport (periplasm) (Kt2pp)
   H+ [periplasm] + Potassium [periplasm] => H+ [cytosol] + Potassium [cytosol]
   Genes: k141_124_24 or k141_71_26
   Rhea 28490, 28491; MetaNetX MNXR100951

46. Manganese (Mn+2) transport out via proton antiport (periplasm) (MN2t3pp)
   H+ [periplasm] + Manganese [cytosol] => H+ [cytosol] + Manganese [periplasm]
   Genes: k141_182_21 or k141_46_22
   MetaNetX MNXR101669

47. Manganese Mn2 transport via ABC system periplasm (MNabc_1), EC 3.6.3.35
   ATP [cytosol] + H2O [cytosol] + Manganese [periplasm] => ADP [cytosol] + H+ [cytosol] + Manganese [cytosol] + Phosphate [cytosol]
   Genes: (k141_8_27 and k141_8_28) or (k141_149_1 and k141_149_3 and k141_2_14) or (k141_149_2 and k141_149_3 and k141_2_13) or (k141_149_3 and k141_2_13 and k141_2_14) or (k141_8_27 and k141_8_28 and k141_8_29)
   Rhea 17365, 17366; MetaNetX MNXR101680

48. Nickle (Ni+2) ABC transporter (periplasm) (NI2abcpp), EC 3.6.3.24
   ATP [cytosol] + H2O [cytosol] + Nickel [cytosol] => ADP [cytosol] + H+ [cytosol] + Nickel [periplasm] + Phosphate [cytosol]
   Genes: k141_14_25 or k141_18_4
   Rhea 15557, 15558; MetaNetX MNXR101955

49. Nickel transport via ABC system (uptake, periplasm) (NI2uabcpp), EC 3.6.3.24
   ATP [cytosol] + H2O [cytosol] + Nickel [periplasm] => ADP [cytosol] + H+ [cytosol] + Nickel [cytosol] + Phosphate [cytosol]
   Genes: k141_232_30 or k141_232_43 or k141_29_39 or k141_51_11 or (k141_135_34 and k141_232_43 and k141_51_11) or (k141_203_52 and k141_232_30 and k141_232_32)
   Rhea 15557, 15558; MetaNetX MNXR101959

50. Nickle (Ni+2) transport out via proton antiport (periplasm) (NI2t3pp)
   H+ [periplasm] + Nickel [cytosol] => H+ [cytosol] + Nickel [periplasm]
   Genes: k141_182_21 or k141_46_22
   MetaNetX MNXR101956

51. Zinc (Zn+2) ABC transporter, efflux (periplasm) (ZN2abcpp), EC 3.6.3.5
   ATP [cytosol] + H2O [cytosol] + Zinc [cytosol] => ADP [cytosol] + H+ [cytosol] + Phosphate [cytosol] + Zinc [periplasm]
   Genes: k141_14_25 or k141_18_4 or k141_50_27
   Rhea 20621, 20622; MetaNetX MNXR105277

52. Zinc (Zn+2) transport via ABC system (periplasm) (ZNabcpp), EC 3.6.3.5
   ATP [cytosol] + H2O [cytosol] + Zinc [periplasm] => ADP [cytosol] + H+ [cytosol] + Phosphate [cytosol] + Zinc [cytosol]
   Genes: k141_8_27 or (k141_149_3 and k141_2_14) or (k141_149_3 and k141_8_27) or (k141_197_65 and k141_8_27) or (k141_2_15 and k141_8_27) or (k141_8_27 and k141_8_28) or (k141_8_27 and k141_8_28 and k141_8_29)
   Rhea 29795, 29796; MetaNetX MNXR105281

53. Zinc (Zn+2) transport out via proton antiport (periplasm) (ZN2t3pp)
   H+ [periplasm] + Zinc [cytosol] => H+ [cytosol] + Zinc [periplasm]
   Genes: k141_182_21 or k141_46_22
   Rhea 28839, 28840; MetaNetX MNXR105278